KBase model GCF_000019225.1: Citrate cycle (TCA cycle)
Organism: Cellvibrio japonicus Ueda107
11 reactions and 12 genes.
The model file names no subsystems; reactions are grouped by the subsystem or pathway that their identifiers have in BiGG, VMH, KEGG or MetaCyc, so a group may be only a fragment of its pathway.

1. (S)-malate:NAD+ oxidoreductase (rxn00248_c0), EC 1.1.1.299, 1.1.1.37
   NAD + L-Malate ⇌ NADH + Oxaloacetate + H+  (cytosol)
   Genes: CJA_RS09670

2. acetyl-CoA:oxaloacetate C-acetyltransferase (thioester-hydrolysing) (rxn00256_c0), EC 2.3.3.1, 2.3.3.16, 2.3.3.3
   H2O + Acetyl-CoA + Oxaloacetate → CoA + H+ + Citrate  (cytosol)
   Genes: CJA_RS07320 and CJA_RS03695 and CJA_RS03690

3. citrate hydro-lyase (cis-aconitate-forming) (rxn00974_c0), EC 4.2.1.3, 4.2.1.4
   Citrate ⇌ H2O + cis-Aconitate  (cytosol)
   Genes: CJA_RS09755

4. isocitrate hydro-lyase (cis-aconitate-forming) (rxn01388_c0), EC 4.2.1.3
   Isocitrate ⇌ H2O + cis-Aconitate  (cytosol)
   Genes: CJA_RS09755

5. Succinate:CoA ligase (ADP-forming) (rxn00285_c0), EC 6.2.1.5
   ATP + CoA + Succinate ⇌ ADP + Phosphate + Succinyl-CoA  (cytosol)
   Genes: CJA_RS07365 and CJA_RS07360

6. succinyl-CoA:enzyme N6-(dihydrolipoyl)lysine S-succinyltransferase (rxn01872_c0), EC 2.3.1.61
   Succinyl-CoA + Dihydrolipoamide ⇌ CoA + S-Succinyldihydrolipoamide  (cytosol)
   Genes: CJA_RS07350

7. 3-Carboxy-1-hydroxypropyl-ThPP:lipoamde (rxn02376_c0), EC 1.2.4.2
   Lipoamide + 3-Carboxy-1-hydroxypropyl-ThPP ⇌ TPP + S-Succinyldihydrolipoamide  (cytosol)
   Genes: CJA_RS07345

8. 2-Oxoglutarate:Thiamin diphosphate 2-oxidoreductase(decarboxylating (rxn00441_c0), EC 1.2.4.2
   2-Oxoglutarate + TPP + H+ → CO2 + 3-Carboxy-1-hydroxypropyl-ThPP  (cytosol)
   Genes: CJA_RS07345

9. (S)-malate hydro-lyase (fumarate-forming) (rxn00799_c0), EC 4.2.1.2
   L-Malate ⇌ H2O + Fumarate  (cytosol)
   Genes: CJA_RS12765 or CJA_RS11120

10. Isocitrate:NADP+ oxidoreductase (decarboxylating) (rxn01387_c0), EC 1.1.1.42
   NADP + Isocitrate ⇌ NADPH + H+ + Oxalosuccinate  (cytosol)
   Genes: CJA_RS12415

11. oxalosuccinate carboxy-lyase (2-oxoglutarate-forming) (rxn00199_c0), EC 1.1.1.42, 4.1.1.-
   H+ + Oxalosuccinate → CO2 + 2-Oxoglutarate  (cytosol)
   Genes: CJA_RS12415

Genes: CJA_RS12415, CJA_RS07345, CJA_RS07350, CJA_RS09670, CJA_RS07365, CJA_RS07360, CJA_RS12765, CJA_RS11120, CJA_RS09755, CJA_RS07320, CJA_RS03695, CJA_RS03690